518636.100 (emmamglass/ProbioticsAndWomensHealth): Fructose and mannose metabolism
Organism: [Clostridium] asparagiforme DSM 15981
18 reactions and 96 genes.
The model file names no subsystems; reactions are grouped by the subsystem or pathway that their identifiers have in BiGG, VMH, KEGG or MetaCyc, so a group may be only a fragment of its pathway.
Gene identifiers with a prefix, such as ntr:B0W44_16735, appear to be sequence matches in KEGG and can belong to other species.

1. D-Glucitol:NAD+ 2-oxidoreductase (rxn00634_c), EC 1.1.1.124, 1.1.1.138, 1.1.1.14
   Sorbitol + NAD <=> NADH + H+ + D-Fructose  (cytosol)
   Genes: ntr:B0W44_16735 or mtho:MOTHE_c23370 or cbb:CLD_2493 or fpla:A4U99_13685 or tfr:BR63_08450 or acou:A5CBH24_07440 or rum:CK1_23950

2. Protein-N(pai)-phosphohistidine:sugar N(pai)-phosphotransferase (rxn06348_c), EC 2.7.1.69
   D-Fructose + Protein N-pros-phosphohistidine <=> D-fructose-1-phosphate + Protein histidine  (cytosol)
   Genes: vbs:EGM51_02245 or gfe:Gferi_12775 or cbol:CGC65_07030 or pft:JBW_03087 or tit:Thit_0524 or tit:Thit_2024 or hli:HLI_15845 or pft:JBW_02578 or rul:UC8_46110 or ssa:SSA_0222 or lmf:LMOf2365_2720 or puf:UFO1_1398 or cbol:CGC65_10635 or lae:LBAT_0788 or str:Sterm_0506

3. D-Fructose 1-phosphate D-glyceraldehyde-3-phosphate-lyase (rxn38459_c), EC 4.1.2.13
   D-fructose-1-phosphate <=> D-Glyceraldehyde + Glycerone-phosphate  (cytosol)
   Genes: cbol:CGC65_27150 or spoa:EQM13_09630 or cthm:CFE_0317 or sted:SPTER_40650 or cbol:CGC65_02975

4. L-Fuculose-1-Phosphate Lactaldehyde-Lyase (rxn31851_c), EC 4.1.2.17
   L-Fuculose1-phosphate <=> L-Lactaldehyde + Glycerone-phosphate  (cytosol)
   Genes: beo:BEH_13105 or thm:CL1_1185 or csh:Closa_1818 or cbol:CGC65_27980

5. Fructose-1-Phosphate Kinase (rxn30019_c), EC 2.7.1.56
   ATP + D-fructose-1-phosphate <=> ADP + H+ + D-fructose-1,6-bisphosphate  (cytosol)
   Genes: lacy:A4V08_26325

6. Protein-N(pai)-phosphohistidine:sugar N(pai)-phosphotransferase (rxn15351_c), EC 2.7.1.69
   beta-D-Mannose + Protein N-pros-phosphohistidine <=> D-mannose-6-phosphate + Protein histidine  (cytosol)
   Genes: acij:JS278_00462 or lga:LGAS_0517 or plv:ERIC2_c23780 or bcl:ABC4073 or lzh:D1B17_12095 or bsj:UP17_14905 or fpra:CG447_04745 or bcir:C2I06_15495 or cbei:LF65_01015 or ssb:SSUBM407_0391 or ssob:DK181_06865 or slq:M495_21515 or cpas:Clopa_3925 or cyo:CD187_06100 or tep:TepRe1_0274 or bby:CY96_17730 or bby:CY96_17740 or ciu:G4D55_02075 or erd:G7062_10360 or cpas:Clopa_3924 or ctyk:CTK_C03120 or paci:A4V11_00255 or sst:SSUST3_0473 or ldx:LH506_03370 or aarg:Aargi30884_00080 or csh:Closa_3019 or sth:STH1276 or bcl:ABC4072 or lpq:AF91_15385 or cpas:Clopa_3910 or spoa:EQM13_15180 or lalw:BTM29_03550 or fpra:CG447_04750

7. D-mannose-6-phosphate aldose-ketose-isomerase (rxn32684_c), EC 5.3.1.8
   D-mannose-6-phosphate <=> 6-O-phosphonato-beta-D-fructofuranose  (cytosol)
   Genes: euc:EC1_15910 or spoa:EQM13_13440 or eav:EH197_09430 or cbol:CGC65_20725 or obt:OPIT5_14900 or nhi:B1s21160_02790 or spoa:EQM13_13435

8. Diphosphate:Beta-D-Fructose-6-Phosphate 1-Phosphotransferase (rxn15298_c), EC 2.7.1.90
   6-O-phosphonato-beta-D-fructofuranose + PPi <=> Phosphate + H+ + 1,6-di-O-phosphonato-beta-D-fructofuranose  (cytosol)
   Genes: lacy:A4V08_15790 or lacy:A4V08_08700

9. ATP:D-fructose 6-phosphotransferase (rxn32658_c), EC 2.7.1.1, 2.7.1.4
   ATP + D-Fructose <=> ADP + H+ + 6-O-phosphonato-beta-D-fructofuranose  (cytosol)
   Genes: cbol:CGC65_14115 or cthm:CFE_0367

10. D-Mannitol-1-Phosphate:Nad+ 5-Oxidoreductase (rxn15354_c), EC 1.1.1.140
   D-mannitol-1-phosphate + NAD <=> NADH + H+ + 6-O-phosphonato-beta-D-fructofuranose  (cytosol)
   Genes: eav:EH197_00345

11. Protein-N(pai)-phosphohistidine:sugar N(pai)-phosphotransferase (rxn06224_c), EC 2.7.1.69
   D-Mannitol + Protein N-pros-phosphohistidine <=> 1-O-phosphonato-D-mannitol + Protein histidine  (cytosol)
   Genes: dat:HRM2_08670 or arf:AR1Y2_1502

12. Protein-N(pai)-phosphohistidine:sugar N(pai)-phosphotransferase (rxn06578_c), EC 2.7.1.69
   L-Sorbose + Protein N-pros-phosphohistidine <=> L-Sorbose 1P + Protein histidine  (cytosol)
   Genes: erl:AOC36_10705

13. alpha-D-Glucose aldose-ketose-isomerase (rxn32387_c), EC 5.3.1.5
   ALPHA-D-GLUCOSE <=> D-Fructose  (cytosol)
   Genes: saca:FFV09_10235

14. Mannose-1-Phosphate Guanylyltransferase (rxn33633_c), EC 2.7.7.13
   D-Mannose1-phosphate + GTP => PPi + GDP-mannose  (cytosol)
   Genes: lacy:A4V08_21480 or ful:C4N20_04100 or paeh:H70357_05465

15. GDP-D-mannose 4,6-dehydratase (rxn38114_c), EC 4.2.1.47
   GDP-mannose => GDP-4-dehydro-D-rhamnose + H2O  (cytosol)
   Genes: lacy:A4V08_21430

16. GDP-L-fucose synthase (rxn32399_c), EC 1.1.1.271
   NADPH + H+ + GDP-4-dehydro-D-rhamnose <=> GDP-L-fucose + NADP  (cytosol)
   Genes: lacy:A4V08_21440

17. D-Allose-6-Phosphate Aldose-Ketose-Isomerase (rxn08113_c), EC 5.3.1.-
   D-Allose 6-phosphate <=> Allulose 6-phosphate  (cytosol)
   Genes: lacy:A4V08_18995 or cbol:CGC65_25815 or sde:Sde_0612 or fpe:Ferpe_1229 or pcay:FRD00_24375

18. L-Rhamnonate hydro-lyase (rxn02676_c), EC 4.2.1.90
   L-Rhamnonate => 2-Dehydro-3-deoxy-L-rhamnonate + H2O  (cytosol)
   Genes: ppru:FDP22_21545 or ppsc:EHS13_29125 or sod:Sant_1383 or pur:AOC03_12305 or hlr:HALLA_02800

Genes: vbs:EGM51_02245, gfe:Gferi_12775, cbol:CGC65_07030, pft:JBW_03087, tit:Thit_0524, tit:Thit_2024, hli:HLI_15845, pft:JBW_02578, rul:UC8_46110, ssa:SSA_0222, lmf:LMOf2365_2720, puf:UFO1_1398, cbol:CGC65_10635, lae:LBAT_0788, str:Sterm_0506, ntr:B0W44_16735, mtho:MOTHE_c23370, cbb:CLD_2493, fpla:A4U99_13685, tfr:BR63_08450, acou:A5CBH24_07440, rum:CK1_23950, cbol:CGC65_27150, spoa:EQM13_09630, cthm:CFE_0317, sted:SPTER_40650, cbol:CGC65_02975, lacy:A4V08_15790, lacy:A4V08_08700, acij:JS278_00462, lga:LGAS_0517, plv:ERIC2_c23780, bcl:ABC4073, lzh:D1B17_12095, bsj:UP17_14905, fpra:CG447_04745, bcir:C2I06_15495, cbei:LF65_01015, ssb:SSUBM407_0391, ssob:DK181_06865, slq:M495_21515, cpas:Clopa_3925, cyo:CD187_06100, tep:TepRe1_0274, bby:CY96_17730, bby:CY96_17740, ciu:G4D55_02075, erd:G7062_10360, cpas:Clopa_3924, ctyk:CTK_C03120, paci:A4V11_00255, sst:SSUST3_0473, ldx:LH506_03370, aarg:Aargi30884_00080, csh:Closa_3019, sth:STH1276, bcl:ABC4072, lpq:AF91_15385, cpas:Clopa_3910, spoa:EQM13_15180, lalw:BTM29_03550, fpra:CG447_04750, euc:EC1_15910, spoa:EQM13_13440, eav:EH197_09430, cbol:CGC65_20725, obt:OPIT5_14900, nhi:B1s21160_02790, spoa:EQM13_13435, lacy:A4V08_21480, ful:C4N20_04100, paeh:H70357_05465, lacy:A4V08_18995, cbol:CGC65_25815, sde:Sde_0612, fpe:Ferpe_1229, pcay:FRD00_24375, beo:BEH_13105, thm:CL1_1185, csh:Closa_1818, cbol:CGC65_27980, saca:FFV09_10235, dat:HRM2_08670, arf:AR1Y2_1502, ppru:FDP22_21545, ppsc:EHS13_29125, sod:Sant_1383, pur:AOC03_12305, hlr:HALLA_02800, lacy:A4V08_21430, lacy:A4V08_26325, erl:AOC36_10705, lacy:A4V08_21440, cbol:CGC65_14115, cthm:CFE_0367, eav:EH197_00345